allantoin degradation to ureidoglycolate II (ammonia producing) in Phycisphaera mikurensis
Subsystem of Phycisphaera-mikurensis (paromita98/RECONSTRUCTION-OF-GENOME-SCALE-METABOLIC-MODEL), a genome-scale metabolic model of Phycisphaera mikurensis. It holds 3 reactions and 1 gene.

- H2O + Allantoin => Allantoate in the cytosol. Allantoin amidohydrolase (EC 3.5.2.5), encoded by NC_017080_1_3623294_3622038.
- H2O + (R)-Allantoin => Allantoate in the cytosol. Allantoin amidohydrolase (EC 3.5.2.5), encoded by NC_017080_1_3623294_3622038.
- H2O + (S)-(+)-allantoin => Allantoate in the cytosol. (S)(+)-Allantoin amidohydrolase (EC 3.5.2.5), encoded by NC_017080_1_3623294_3622038.